# Cardiolipin Biosynthesis CL(i-15:0/18:2(9Z,11Z)/i-19:0/i-20:0) (PW244196)

Organism: Homo sapiens
Category: Metabolic

## Reactions among these elements
1. Dihydroxyacetone phosphate + NADH => Glycerol 3-phosphate + NAD; catalyst: Glycerol-3-phosphate dehydrogenase [NAD(+)], cytoplasmic (GPD1)
2. Isopentadecanoyl-CoA + Glycerol 3-phosphate => Coenzyme A + LysoPA(i-15:0/0:0); catalyst: Glycerol-3-phosphate acyltransferase

## Proteins
Glycerol-3-phosphate dehydrogenase [NAD(+)], cytoplasmic (GPD1, P21695); 1-Acyl-sn-glycerol-3-phosphate acyltransferase epsilon (AGPAT5, Q9NUQ2); Phosphatidate cytidylyltransferase 2 (CDS2, O95674); CDP-diacylglycerol--glycerol-3-phosphate 3-phosphatidyltransferase, mitochondrial (PGS1, Q32NB8); Phosphatidylglycerophosphatase and protein-tyrosine phosphatase 1 (PTPMT1, Q8WUK0); Cardiolipin synthase (CRLS1, Q9UJA2); Glycerol-3-phosphate acyltransferase

## Genes in the diagram
GPAM

## Metabolites
(9Z,11Z)-Octadecadienoyl-CoA; CDP-DG(i-15:0/18:2(9Z,11Z)); CDP-DG(i-19:0/i-20:0); Coenzyme A; Cytidine monophosphate; Cytidine triphosphate; Dihydroxyacetone phosphate; Glycerol 3-phosphate; Hydrogen Ion; Isopentadecanoyl-CoA; LysoPA(i-15:0/0:0); NAD; NADH; PG(16:0/16:0); Phosphate; Pyrophosphate; Water

## Description
Cardiolipin (CL) is an important component of the inner mitochondrial membrane where it constitutes about 20% of the total lipid composition. It is essential for the optimal function of numerous enzymes that are involved in mitochondrial energy metabolism (Wikipedia). Cardiolipin biosynthesis occurs mainly in the mitochondria, but there also exists an alternative synthesis route for CDP-diacylglycerol that takes place in the endoplasmic reticulum. This second route may supplement this pathway. All membrane-localized enzymes are coloured dark green in the image. First, dihydroxyacetone phosphate (or glycerone phosphate) from glycolysis is used by the cytosolic enzyme glycerol-3-phosphate dehydrogenase [NAD(+)] to synthesize sn-glycerol 3-phosphate. Second, the mitochondrial outer membrane enzyme glycerol-3-phosphate acyltransferase esterifies an acyl-group to the sn-1 position of sn-glycerol 3-phosphate to form 1-acyl-sn-glycerol 3-phosphate (lysophosphatidic acid or LPA). Third, the enzyme 1-acyl-sn-glycerol-3-phosphate acyltransferase converts LPA into phosphatidic acid (PA or 1,2-diacyl-sn-glycerol 3-phosphate) by esterifying an acyl-group to the sn-2 position of the glycerol backbone. PA is then transferred to the inner mitochondrial membrane to continue cardiolipin synthesis. Fourth, magnesium-dependent phosphatidate cytidylyltransferase catalyzes the conversion of PA into CDP-diacylglycerol. Fifth, CDP-diacylglycerol--glycerol-3-phosphate 3-phosphatidyltransferase synthesizes phosphatidylglycerophosphate (PGP). Sixth, phosphatidylglycerophosphatase and protein-tyrosine phosphatase dephosphorylates PGP to form phosphatidylglycerol (PG). Last, cardiolipin synthase catalyzes the synthesis of cardiolipin by transferring a phosphatidyl group from a second CDP-diacylglycerol to PG. It requires a divalent metal cation cofactor.

## References
PMID 16678169, PMID 21173190, PMID 22409430, PMID 18238778, PMID 16460752